47839.7 (emmamglass/ProbioticsAndWomensHealth): Biosynthesis of type II polyketide backbone
Organism: Mycobacterium triplex
3 reactions and 2 genes.
The model file names no subsystems; reactions are grouped by the subsystem or pathway that their identifiers have in BiGG, VMH, KEGG or MetaCyc, so a group may be only a fragment of its pathway.
Identifiers like stre:GZL_p00216 are KEGG genes, often of other species, which seem to stand in for this genome's matching genes.

1. R09259 (rxn16119_c)
   3,5,7,9,11,13,15-Heptaoxo-hexadecanoyl-[acp] ⇌ 7,9,12-Octaketide intermediate 1  (cytosol)
   Genes: stre:GZL_p00216

2. R09266 (rxn16126_c), EC 4.2.1.-
   7,9,12-Decaketide intermediate 2 ⇌ 7,9,12-Decaketide intermediate 3 + 2 H2O  (cytosol)
   Genes: ag:AAF70103

3. R09267 (rxn16127_c), EC 4.2.1.-
   7,9,12-Decaketide intermediate 5 ⇌ 7,9,12-Decaketide intermediate 6 + 2 H2O  (cytosol)
   Genes: ag:AAF70103